Taurine and hypotaurine metabolism - Streptomyces malaysiensis subsp. malaysiensis DSM 4137
KEGG pathway smal00430
Organism: Streptomyces malaysiensis subsp. malaysiensis DSM 4137 (Prokaryotes > Bacteria > Actinomycetota > Streptomyces)
The steps and any description are KEGG's general ones. This genome's genes are matched to them by orthology.
Class: Metabolism > Metabolism of other amino acids

Phosphate acetyltransferase-acetate kinase pathway, acetyl-CoA => acetate (module M00579, complete in this genome):
(1) Acetyl-CoA <=> Acetyl phosphate. Acetyl-CoA + Orthophosphate <=> CoA + Acetyl phosphate (R00230, EC 2.3.1.8). Catalysed by phosphate acetyltransferase: SMALA_5368.
(2) Acetyl phosphate <=> Acetate. ATP + Acetate <=> ADP + Acetyl phosphate (R00315, EC 2.7.2.1). Catalysed by acetate kinase: SMALA_5367.

Further reactions:
* L-Cysteate => Taurine. L-Cysteate <=> Taurine + CO2 (R01682, EC 4.1.1.15). Catalysed by glutamate decarboxylase: SMALA_3593.
* 2-Oxoglutarate + Taurine => L-Glutamate + Sulfoacetaldehyde. Taurine + 2-Oxoglutarate <=> Sulfoacetaldehyde + L-Glutamate (R01684, EC 2.6.1.55). Catalysed by taurine---2-oxoglutarate transaminase: SMALA_4116.
* L-Glutamate => 2-Oxoglutarate. L-Glutamate + NAD+ + H2O <=> 2-Oxoglutarate + Ammonia + NADH + H+ (R00243, EC 1.4.1.2). Catalysed by glutamate dehydrogenase: SMALA_3091.
* Taurine => 5-L-Glutamyl-taurine. (5-L-Glutamyl)-peptide + Taurine <=> Peptide + 5-L-Glutamyl-taurine (R01687, EC 2.3.2.2). Catalysed by gamma-glutamyltranspeptidase / glutathione hydrolase: SMALA_4782, SMALA_6067.
* Taurine => Aminoacetaldehyde + Sulfite. Taurine + 2-Oxoglutarate + Oxygen <=> Sulfite + Aminoacetaldehyde + Succinate + CO2 (R05320, EC 1.14.11.17). Catalysed by taurine dioxygenase: SMALA_0142.
* L-Alanine <=> Pyruvate. L-Alanine + NAD+ + H2O <=> Pyruvate + Ammonia + NADH + H+ (R00396, EC 1.4.1.1). Catalysed by alanine dehydrogenase: SMALA_1723.
* 3-Sulfino-L-alanine => Hypotaurine. 3-Sulfino-L-alanine <=> Hypotaurine + CO2 (R02466, EC 4.1.1.15). Catalysed by glutamate decarboxylase: SMALA_3593.

Modules complete in this genome:
* Phosphate acetyltransferase-acetate kinase pathway, acetyl-CoA => acetate (M00579)
